Path2Models BMID000000140730: beta-Alanine metabolism
Organism: Staphylococcus aureus (strain ED98)
6 reactions and 6 genes.
The model assigns no subsystems; reactions are grouped by the KEGG pathway of their KEGG reaction, so a group may be only a fragment of its pathway. Arrows are two-way because the pipeline did not curate directions.

1. 4-aminobutanal:NAD+ 1-oxidoreductase, EC 1.2.1.-, 1.2.1.19, 1.2.1.3
   H2O + 4-ammoniobutanal + NAD(+) <=> 2 H(+) + NADH(2-) + 4-aminobutanoate  (intracellular)
   Genes: SAAV_0135 or SAAV_1988 or SAAV_2177

2. 3-aminopropanal:NAD+ oxidoreductase, EC 1.2.1.-, 1.2.1.19, 1.2.1.3, 1.2.1.5, 1.2.1.8
   H2O + 3-ammoniopropanal + NAD(+) <=> 2 H(+) + NADH(2-) + beta-alanine zwitterion  (intracellular)
   Genes: SAAV_0135 or SAAV_1988 or SAAV_2177

3. beta-alanine:2-oxoglutarate aminotransferase, EC 2.6.1.19, 2.6.1.55
   3-oxopropanoate + L-glutamate <=> beta-alanine zwitterion + 2-oxoglutarate  (intracellular)
   Genes: SAAV_2670

4. (R)-Pantoate:beta-alanine ligase (AMP-forming), EC 6.3.2.1
   H(+) + diphosphate(3-) + AMP + (R)-pantothenate <=> beta-alanine zwitterion + ATP + (R)-pantoate  (intracellular)
   Genes: SAAV_2664

5. L-aspartate 1-carboxy-lyase (beta-alanine-forming), EC 4.1.1.11, 4.1.1.15
   H(+) + L-aspartate(1-) <=> CO(2) + beta-alanine zwitterion  (intracellular)
   Genes: SAAV_2663

6. L-Alanine:3-oxopropanoate aminotransferase, EC 2.6.1.18
   3-oxopropanoate + L-alanine zwitterion <=> beta-alanine zwitterion + pyruvate  (intracellular)
   Genes: SAAV_2670

Genes: SAAV_0135, SAAV_1988, SAAV_2177, SAAV_2670, SAAV_2664, SAAV_2663